A KEGG organism pathway
Organism: Leptospira interrogans serovar Linhai (Prokaryotes > Bacteria > Spirochaetota > Leptospira)
The steps and any description are KEGG's general ones. This genome's genes are matched to them by orthology.

## Interactions and regulation (reference wiring, genes placed by orthology)
- beta-Lactam antibiotics inhibits mrcA4/mrcA3/mrcA2, ftsI2 and tolC5.

## Genes
- bglX (LIL_11535): glycosylhydrolase [K01207; EC 3.2.1.52]
- tolC5 (LIL_13234): TolC-like outer membrane protein [K12340]
- mrcA4 (LIL_11145): membrane carboxypeptidase/penicillin-binding protein [K05366; EC 2.4.99.28, 3.4.16.4]
- mrcA3 (LIL_10993): membrane carboxypeptidase/penicillin-binding protein [K05366; EC 2.4.99.28, 3.4.16.4]
- mrcA2 (LIL_10970): membrane carboxypeptidase/penicillin-binding protein [K05366; EC 2.4.99.28, 3.4.16.4]
- ftsI2 (LIL_11387): transpeptidase/penicillin binding protein [K05515; EC 3.4.16.4]

Name of this pathway: beta-Lactam resistance - Leptospira interrogans serovar Linhai
KEGG pathway lis01501
Class: Human Diseases > Drug resistance: antimicrobial
